One subsystem of 1472761.0 (lanl/friendlyNets), a genome-scale metabolic model of Enorma massiliensis: 3 reactions.
The model file names no subsystems; reactions are grouped by the subsystem or pathway that their identifiers have in BiGG, VMH, KEGG or MetaCyc, so a group may be only a fragment of its pathway.

reaction | equation | compartment | EC | gene rule | PMID
RXN-9277 | NADPH + O2 + H+ + 3-Octaprenyl-4-hydroxybenzoate => 3,4-dihydroxy-5-all-trans-octaprenylbenzoate + H2O + NADP | cytosol | 1.14.13.- | - | -
3-octaprenyl-4,5-dihydroxybenzoate methyltransferase | S-Adenosyl-L-methionine + 3,4-dihydroxy-5-all-trans-octaprenylbenzoate => S-Adenosyl-homocysteine + H+ + 3-(3,7,11,15,19,23-octamethyltetracosa-2,6,10,14,18,22-hexaenyl) -4-hydroxy-5-methoxy-benzoic acid | cytosol | 2.1.1.114 | - | -
RXN-9283 | 3-(3,7,11,15,19,23-octamethyltetracosa-2,6,10,14,18,22-hexaenyl) -4-hydroxy-5-methoxy-benzoic acid + H+ => CO2 + 2-Octaprenyl-6-methoxyphenol | cytosol | 4.1.1.- | - | -

Subsystem: ubiquinol-8 biosynthesis (eukaryotic)